Nitrogen metabolism in Serratia marcescens subsp marcescens Db11
Subsystem of EMBL GEMs Serratia marcescens subsp marcescens Db11, a genome-scale metabolic model of Serratia marcescens subsp marcescens Db11. It holds 8 reactions and 4 genes.
The model file names no subsystems; reactions are grouped by the subsystem or pathway that their identifiers have in BiGG, VMH, KEGG or MetaCyc, so a group may be only a fragment of its pathway.

- Dopamine + H2O + O2 → 3,4-Dihydroxyphenylacetaldehyde + Hydrogen peroxide + Ammonium in the periplasm. 4-(2-Aminoethyl)-1,2-benzenediol:oxygen oxidoreductase(deaminating)(flavin-containing) (EC 1.4.99.4), no gene assigned.
- Allantoin + H2O → Allantoate + H+ in the cytosol. Allantoinase (EC 3.5.2.5), encoded by WP_025303429.1.
- Cyanate + 3 H+ + Bicarbonate → 2 CO2 + Ammonium in the cytosol. Cyanate aminohydrolase (EC 4.2.1.104), encoded by WP_025302127.1.
- H+ + Nitrous oxide + NADH → H2O + NAD+ + Nitrogen in the cytosol. Nitrous oxide reductase (nadh) (EC 1.7.99.6), encoded by WP_025302255.1.
- NADH + 2 Nitric oxide + 2 O2 → H+ + NAD+ + 2 Nitrate in the cytosol. Nitric oxide dioxygenase (EC 1.14.12.17), encoded by WP_025303923.1.
- NADPH + 2 Nitric oxide + 2 O2 → H+ + NADP+ + 2 Nitrate in the cytosol. Nitric oxide dioxygenase (EC 1.14.12.17), encoded by WP_025303923.1.
- H2O + O2 + Tyramine → 4-Hydroxyphenylacetaldehyde + Hydrogen peroxide + Ammonium in the periplasm. Tyramine:oxygen oxidoreductase(deaminating)(flavin-containing) (periplasm) (EC 1.4.99.4), no gene assigned.
- 2 H+ + H2O + (-)-Ureidoglycolate → CO2 + Glyoxylate + 2 Ammonium in the cytosol. Ureidoglycolate hydrolase (EC 3.5.3.19), no gene assigned.

Genes: WP_025303429.1, WP_025302127.1, WP_025302255.1, WP_025303923.1